One subsystem of AGORA2 Streptococcus pyogenes MGAS8232, a genome-scale metabolic model of Streptococcus pyogenes MGAS8232, version 2.01: 7 reactions and 8 genes.

1. Isoleucine Transaminase, EC 2.6.1.42
   2-Oxoglutarate + L-isoleucine <-> 3-methyl-2-oxopentanoate + L-glutamate  (cytosol)
   Genes: SPYM18_RS04180

2. 2-oxoisovalerate dehydrogenase (acylating; 3-methyl-2-oxopentanoate), EC 1.2.1.25
   3-methyl-2-oxopentanoate + CoA + NAD+ -> 2-methylbutanoyl-CoA(4-) + CO2 + NADH  (cytosol)

3. Leucine Transaminase, EC 2.6.1.42, 2.6.1.6, 2.6.1.67
   2-Oxoglutarate + L-leucine <-> 4-methyl-2-oxopentanoate + L-glutamate  (cytosol)
   Genes: SPYM18_RS04180

4. 2-oxoisovalerate dehydrogenase (acylating; 4-methyl-2-oxopentaoate), EC 1.2.1.25
   4-methyl-2-oxopentanoate + CoA + NAD+ <-> CO2 + Isovaleryl-CoA + NADH  (cytosol)

5. Valine Transaminase, EC 2.6.1.42, 2.6.1.6
   2-Oxoglutarate + L-valine <-> 3-methyl-2-oxobutanoate + L-glutamate  (cytosol)
   Genes: SPYM18_RS04180

6. 2-Methylacetyl-CoA thiolase, EC 2.3.1.16
   2-methylacetoacetyl-CoA(4-) + CoA -> Acetyl-CoA + Propanoyl-CoA  (cytosol)
   Genes: SPYM18_RS00800 or SPYM18_RS02555 or SPYM18_RS07105

7. 3-oxoacid CoA-transferase (Succinyl-CoA: acetoacetate), EC 2.8.3.5
   Acetoacetate + Succinyl-CoA <-> Acetoacetyl-CoA + Succinate  (cytosol)
   Genes: (SPYM18_RS07115 or SPYM18_RS00810) and (SPYM18_RS07110 or SPYM18_RS00805)

Genes: SPYM18_RS04180, SPYM18_RS00800, SPYM18_RS02555, SPYM18_RS07105, SPYM18_RS07115, SPYM18_RS00810, SPYM18_RS07110, SPYM18_RS00805

Subsystem: Valine, leucine, and isoleucine metabolism